Lipids in an organism or community that the file does not name
Subsystem of SRR9220085.asm1 (Gibbons-Lab/2021_microbiome_course_data), a genome-scale metabolic model of an organism or community that the file does not name. It holds 4 reactions and 2 genes.
The model file names no subsystems; reactions are grouped by the subsystem or pathway that their identifiers have in BiGG, VMH, KEGG or MetaCyc, so a group may be only a fragment of its pathway.

1. Enoyl CoA hydratase  bacterial, EC 4.2.1.17
   2-Methylprop-2-enoyl-CoA + H2O + H+ ⇌ S 3 Hydroxyisobutyryl CoA C25H38N7O18P3S  (cytosol)

2. 3 hydroxyacyl CoA dehydrogenase  acetoacetyl CoA, EC 1.1.1.35
   Acetoacetyl-CoA + H+ + Nicotinamide adenine dinucleotide - reduced ⇌ S 3 Hydroxybutyryl CoA + Nicotinamide adenine dinucleotide  (cytosol)
   Genes: k141_11_239

3. 3 hydroxyacyl CoA dehydrogenase
   3-Hydroxy-2-methylpropanoate + Nicotinamide adenine dinucleotide → H+ + S Methylmalonate semialdehyde + Nicotinamide adenine dinucleotide - reduced  (cytosol)
   Genes: k141_11_239

4. B-ketoacyl synthetase (n-C14:0), EC 2.3.1.41
   Acetyl-CoA + 17 H+ + 6 Malonyl CoA + 12 Nicotinamide adenine dinucleotide phosphate - reduced → 6 CO2 + 7 Coenzyme A + 5 H2O + 12 Nicotinamide adenine dinucleotide phosphate + Tetradecanoate (n-C14:0)  (cytosol)
   Genes: k141_11_317

Genes: k141_11_239, k141_11_317